One subsystem of Path2Models BMID000000142349, a genome-scale metabolic model of Eubacterium siraeum 70/3: 27 reactions and 17 genes.
The model assigns no subsystems; reactions are grouped by the KEGG pathway of their KEGG reaction, so a group may be only a fragment of its pathway. Arrows are two-way because the pipeline did not curate directions.

1. 2-(Nomega-L-arginino)succinate arginine-lyase (fumarate-forming), EC 4.3.2.1
   L-argininium(1+) + fumarate(2-) <-> (N(omega)-L-arginino)succinate(1-)  (intracellular)
   Genes: EUS_16120

2. L-Citrulline:L-aspartate ligase (AMP-forming), EC 6.3.4.5
   H(+) + diphosphate(3-) + AMP + (N(omega)-L-arginino)succinate(1-) <-> L-citrulline zwitterion + ATP + L-aspartate(1-)  (intracellular)
   Genes: EUS_16130

3. Carbamoyl-phosphate:L-ornithine carbamoyltransferase, EC 2.1.3.3
   H(+) + L-citrulline zwitterion + phosphate <-> L-ornithinium(1+) + carbamoyl phosphate(2-)  (intracellular)
   Genes: EUS_16060

4. N2-Acetyl-L-ornithine:L-glutamate N-acetyltransferase, EC 2.3.1.35
   L-ornithinium(1+) + N-acetyl-L-glutamate(2-) <-> N(2)-acetyl-L-ornithine zwitterion + L-glutamate  (intracellular)
   Genes: EUS_16090

5. N2-Acetyl-L-ornithine:2-oxoglutarate aminotransferase, EC 2.6.1.11
   2-oxoglutarate + N(2)-acetyl-L-ornithine zwitterion <-> 2-acetamido-5-oxopentanoate + L-glutamate  (intracellular)
   Genes: EUS_16070

6. N-acetyl-L-glutamate-5-semialdehyde:NADP+ 5-oxidoreductase (phosphrylating), EC 1.2.1.38
   H(+) + N-acetyl-L-gamma-glutamyl phosphate(3-) + NADPH <-> 2-acetamido-5-oxopentanoate + NADP(+) + phosphate  (intracellular)
   Genes: EUS_16100

7. L-Glutamate:NADP+ oxidoreductase (deaminating), EC 1.4.1.13, 1.4.1.2, 1.4.1.3, 1.4.1.4
   H2O + NADP(+) + L-glutamate <-> H(+) + NH4(+) + 2-oxoglutarate + NADPH  (intracellular)
   Genes: EUS_06500 or EUS_20630

8. L-glutamate:NAD+ oxidoreductase (deaminating), EC 1.4.1.2, 1.4.1.3, 1.4.1.4
   H2O + NAD(+) + L-glutamate <-> H(+) + NADH(2-) + NH4(+) + 2-oxoglutarate  (intracellular)
   Genes: EUS_06500 or EUS_20630

9. L-Proline:NAD+ 5-oxidoreductase, EC 1.5.1.2, 1.5.99.8
   H(+) + H(+) + NADH(2-) + (S)-1-pyrroline-5-carboxylate <-> L-proline + NAD(+)  (intracellular)
   Genes: EUS_19150

10. trans-4-Hydroxy-L-proline:NAD+ 5-oxidoreductase, EC 1.5.1.12, 1.5.1.2
   H(+) + H(+) + NADH(2-) + 1-pyrroline-3-hydroxy-5-carboxylate <-> NAD(+) + trans-4-hydroxy-L-proline zwitterion  (intracellular)
   Genes: EUS_19150

11. trans-4-Hydroxy-L-proline:NADP+ 5-oxidoreductase, EC 1.5.1.12, 1.5.1.2
   H(+) + H(+) + NADPH + 1-pyrroline-3-hydroxy-5-carboxylate <-> NADP(+) + trans-4-hydroxy-L-proline zwitterion  (intracellular)
   Genes: EUS_19150

12. trans-4-Hydroxy-L-proline:(acceptor) oxidoreductase, EC 1.5.-.-, 1.5.1.12, 1.5.99.8
   H(+) + FADH2 + 1-pyrroline-3-hydroxy-5-carboxylate <-> trans-4-hydroxy-L-proline zwitterion + FAD  (intracellular)
   Genes: EUS_19150

13. L-Proline:NADP+ 5-oxidoreductase, EC 1.5.1.2
   2 H(+) + (S)-1-pyrroline-5-carboxylate + NADPH <-> L-proline + NADP(+)  (intracellular)
   Genes: EUS_19150

14. L-glutamate-5-semialdehyde:NADP+ 5-oxidoreductase (phosphorylating), EC 1.2.1.41
   H(+) + L-gamma-glutamyl phosphate(2-) + NADPH <-> L-glutamic 5-semialdehyde zwitterion + NADP(+) + phosphate  (intracellular)
   Genes: EUS_01570

15. L-proline:(acceptor) oxidoreductase, EC 1.5.99.8
   H(+) + AH2 + (S)-1-pyrroline-5-carboxylate <-> L-proline + an oxidized electron acceptor  (intracellular)
   Genes: EUS_19150

16. L-Glutamate:ammonia ligase (ADP-forming), EC 6.3.1.2
   H(+) + L-glutamine zwitterion + ADP + phosphate <-> NH4(+) + ATP + L-glutamate  (intracellular)
   Genes: EUS_19010

17. acetyl-CoA:L-glutamate N-acetyltransferase, EC 2.1.4.1, 2.3.1.1
   H(+) + CoA + N-acetyl-L-glutamate(2-) <-> acetyl-CoA(4-) + L-glutamate  (intracellular)
   Genes: EUS_16090

18. ATP:L-glutamate 5-phosphotransferase, EC 2.7.2.11
   ATP + L-glutamate <-> L-gamma-glutamyl phosphate(2-) + ADP  (intracellular)
   Genes: EUS_01560

19. L-Glutamine amidohydrolase, EC 1.4.1.13, 1.4.7.1, 3.5.1.2, 3.5.1.38, 4.3.3.6, 6.3.5.4, 6.3.5.5
   H2O + L-glutamine zwitterion <-> NH4(+) + L-glutamate  (intracellular)
   Genes: EUS_19010

20. N-Carbamoylputrescine amidohydrolase, EC 3.5.1.53
   2 H(+) + N-carbamoylputrescinium(1+) + H2O <-> putrescine + CO(2) + NH4(+)  (intracellular)
   Genes: EUS_23220

21. carboxyspermidine carboxy-lyase (spermidine-forming), EC 4.1.1.-, 4.1.1.96
   H(+) + carboxyspermidine <-> spermidine(3+) + CO(2)  (intracellular)
   Genes: EUS_21810

22. carboxynorspermidine carboxy-lyase (norspermidine-forming), EC 4.1.1.-, 4.1.1.96
   H(+) + carboxynorspermidine <-> CO(2) + bis(3-azaniumylpropyl)azanium  (intracellular)
   Genes: EUS_21810

23. S-adenosylmethioninamine:putrescine 3-aminopropyltransferase, EC 2.5.1.16
   H(+) + spermidine(3+) + 5'-S-methyl-5'-thioadenosine <-> putrescine + S-adenosylmethioninaminium  (intracellular)
   Genes: EUS_24560

24. S-adenosylmethioninamine:spermidine 3-aminopropyltransferase, EC 2.5.1.16, 2.5.1.22
   H(+) + 5'-S-methyl-5'-thioadenosine + spermine(4+) <-> spermidine(3+) + S-adenosylmethioninaminium  (intracellular)
   Genes: EUS_24560

25. N2-Acetyl-L-ornithine amidohydrolase, EC 3.5.1.14, 3.5.1.16
   H2O + N(2)-acetyl-L-ornithine zwitterion <-> L-ornithinium(1+) + acetate  (intracellular)
   Genes: EUS_16090

26. ATP:N-acetyl-L-glutamate 5-phosphotransferase, EC 2.7.2.8
   ATP + N-acetyl-L-glutamate(2-) <-> N-acetyl-L-gamma-glutamyl phosphate(3-) + ADP  (intracellular)
   Genes: EUS_16080

27. D-4-Hydroxy-2-oxoglutarate glyoxylate-lyase, EC 4.1.1.3, 4.1.2.14, 4.1.3.16
   pyruvate + glyoxylate <-> D-4-hydroxy-2-oxoglutarate  (intracellular)
   Genes: EUS_07390

Genes: EUS_16130, EUS_16120, EUS_06500, EUS_20630, EUS_19010, EUS_24560, EUS_16060, EUS_16090, EUS_16080, EUS_16100, EUS_16070, EUS_19150, EUS_07390, EUS_23220, EUS_01560, EUS_01570, EUS_21810

Subsystem: Arginine and proline metabolism